"Biosynthesis of compatible solute" in an organism or community that the file does not name
Subsystem of iPfu, Genome-scale metabolic model of Pyrococcus furiosus Strain DSM 3638 (zhanglab/GEM-iPfu), a genome-scale metabolic model of an organism or community that the file does not name. It holds 9 reactions and 8 genes.

- ATP + 2-Phospho-D-glycerate (2PG) => ADP + 2,3-Bisphospho-D-glycerate in the cytosol. 2-Phosphoglycerate kinase (2PGK) (EC 2.7.2.-), encoded by PF0078. PMID 8159166.
- ATP + 2,3-Bisphospho-D-glycerate <=> ADP + Phosphate + Cyclic 2,3-bisphospho-D-glycerate (cDPG) in the cytosol. Cyclic 2,3-diphosphoglycerate synthetase (cDPGS), encoded by PF0079. PMID 8320225.
- GDP-D-mannose + 3-Phospho-D-glycerate (3PG) <=> GDP + 2-(alpha-D-Mannosyl)-3-phosphoglycerate in the cytosol. Mannosyl-3-phosphoglycerate synthase (MPGS) (EC 2.4.1.217), encoded by PF0591. PMID 11562374.
- H2O + 2-(alpha-D-Mannosyl)-3-phosphoglycerate <=> Phosphate + Proton (H+) + Mannosylglycerate (MG) in the cytosol. Mannosyl-3-phosphoglycerate phosphatase (MPGP) (EC 3.1.3.70), encoded by PF0590. PMID 11562374.
- ATP + Ammonia + Proton (H+) + Peptide diphthine <=> Diphosphate + AMP + Peptide diphthamide in the cytosol. diphthine:ammonia ligase (AMP-forming) (EC 6.3.1.14), encoded by PF0828.
- D-Glucose 6-phosphate (G6P) <=> 1D-myo-Inositol 3-phosphate (L-myo-Inositol 1-phosphate) in the cytosol. Inositol-1-phosphate synthase (IPS) (EC 5.5.1.4), encoded by PF1616. PMID 26005095.
- CTP + 1D-myo-Inositol 3-phosphate (L-myo-Inositol 1-phosphate) <=> Diphosphate + CDP-1L-myo-inositol in the cytosol. CTP inositol-1-phosphate cytidylyltransferase (IPCT) (EC 2.7.7.74), encoded by PF1058. PMID 17526717.
- 1D-myo-Inositol 3-phosphate (L-myo-Inositol 1-phosphate) + CDP-1L-myo-inositol <=> CMP + Bis(1L-myo-inositol)-3,1'-phosphate 1-phosphate in the cytosol. CDP-inositol:inositol-1-phosphate transferase (PIPS) (EC 2.7.8.34), encoded by PF1058. PMID 17526717.
- H2O + Bis(1L-myo-inositol)-3,1'-phosphate 1-phosphate => Phosphate + Proton (H+) + L,L-di-myo-inositol 1,3'-phosphate (DIP) in the cytosol. Inositol-1-monophosphatase (IMP), encoded by PF2014. PMID 26005095, 22026421.